Path2Models BMID000000141233: Pyruvate metabolism
Organism: Azobacteroides pseudotrichonymphae genomovar. CFP2
22 reactions and 23 genes.
The model assigns no subsystems; reactions are grouped by the KEGG pathway of their KEGG reaction, so a group may be only a fragment of its pathway. Arrows are two-way because the pipeline did not curate directions.

reaction | equation | compartment | EC | gene rule | PMID
MNXR4502_i: acetyl-CoA:phosphate acetyltransferase | CoA + acetyl phosphate(2-) <-> acetyl-CoA(4-) + phosphate | intracellular | 2.3.1.8 | CFPG_108 | -
MNXR3135_i: acetyl-CoA:3-methyl-2-oxobutanoate C-acetyltransferase (thioester-hydrolysing, carboxymethyl-forming) | H2O + acetyl-CoA(4-) + 3-methyl-2-oxobutanoate <-> H(+) + CoA + (2S)-2-isopropylmalate(2-) | intracellular | 2.3.3.13, 4.1.3.12 | CFPG_589 | -
MNXR2925_i: acetyl-CoA:2-oxoglutarate C-acetyltransferase (thioester-hydrolysing, carboxymethyl forming) | H2O + 2-oxoglutarate + acetyl-CoA(4-) <-> H(+) + (2R)-homocitrate + CoA | intracellular | 2.3.3.14, 4.1.3.21 | CFPG_473 | -
MNXR56605_i: pyruvate:ferredoxin 2-oxidoreductase (CoA-acetylating) | H(+) + CO(2) + reduced ferredoxin + acetyl-CoA(4-) <-> CoA + oxidized ferredoxin + pyruvate | intracellular | 1.2.7.-, 1.2.7.1 | CFPG_448 | -
MNXR4389_i: ATP:pyruvate,phosphate phosphotransferase | pyruvate + ATP + phosphate <-> H(+) + diphosphate(3-) + AMP + phosphoenolpyruvate | intracellular | 2.7.9.1 | CFPG_339 | -
MNXR4383_i: ATP:oxaloacetate carboxy-lyase (transphosphorylating;phosphoenolpyruvate-forming) | CO(2) + ADP + phosphoenolpyruvate <-> ATP + oxaloacetate | intracellular | 4.1.1.49 | CFPG_593 | -
MNXR3464_i: (S)-malate:NAD+ oxidoreductase | H(+) + NADH(2-) + oxaloacetate <-> NAD(+) + (S)-malate | intracellular | 1.1.1.299, 1.1.1.37, 1.1.1.38 | CFPG_305 | -
MNXR2338_i: (S)-malate hydro-lyase (fumarate-forming) | H2O + fumarate(2-) <-> (S)-malate | intracellular | 4.2.1.2 | CFPG_468 | -
MNXR3471_i: (S)-Malate:NADP+ oxidoreductase(oxaloacetate-decarboxylating) | CO(2) + pyruvate + NADPH <-> NADP(+) + (S)-malate | intracellular | 1.1.1.38, 1.1.1.39, 1.1.1.40, 4.1.1.3 | CFPG_496 | -
MNXR3470_i: (S)-malate:NAD+ oxidoreductase (decarboxylating) | NAD(+) + (S)-malate <-> NADH(2-) + CO(2) + pyruvate | intracellular | 1.1.1.38, 1.1.1.39, 1.1.1.40, 4.1.1.3 | CFPG_496 | -
MNXR3932_i: oxaloacetate carboxy-lyase (pyruvate-forming) | H(+) + oxaloacetate <-> CO(2) + pyruvate | intracellular | 1.1.1.38, 1.1.1.40, 4.1.1.-, 4.1.1.3 | CFPG_533 | -
MNXR59103_i: pyruvate:thiamin diphosphate acetaldehydetransferase (decarboxylating) | H(+) + H(+) + pyruvate + Thiamine diphosphate <-> CO(2) + 2-Hydroxyethyl-ThPP | intracellular | 1.2.4.1, 2.2.1.6, 4.1.1.1 | CFPG_605 or CFPG_606 | -
MNXR4381_i: phosphate:oxaloacetate carboxy-lyase (adding phosphate;phosphoenolpyruvate-forming) | H(+) + oxaloacetate + phosphate <-> CO(2) + H2O + phosphoenolpyruvate | intracellular | 4.1.1.31 | CFPG_593 | -
MNXR55831_i: GTP:oxaloacetate carboxy-lyase (adding GTP;phosphoenolpyruvate-forming) | H(+) + oxaloacetate + GTP <-> CO(2) + GDP(2-) + phosphoenolpyruvate | intracellular | 4.1.1.32 | CFPG_593 | -
MNXR57656_i: ITP:oxaloacetate carboxy-lyase (adding ITP; phosphoenolpyruvate-forming) | H(+) + CO(2) + phosphoenolpyruvate + IDP <-> ITP(3-) + oxaloacetate | intracellular | 4.1.1.32, 4.1.1.49 | CFPG_593 | -
MNXR4112_i: Pyruvate:carbon-dioxide ligase (ADP-forming) | pyruvate + ATP + bicarbonate <-> H(+) + oxaloacetate + ADP + phosphate | intracellular | 6.4.1.1 | CFPG_533 | -
MNXR3468_i: (S)-malate:NADP+ oxidoreductase | H(+) + oxaloacetate + NADPH <-> NADP(+) + (S)-malate | intracellular | 1.1.1.299, 1.1.1.82 | CFPG_305 | -
MNXR4545_i: ATP:pyruvate 2-O-phosphotransferase | pyruvate + ATP <-> H(+) + ADP + phosphoenolpyruvate | intracellular | 2.7.1.40 | CFPG_120 | -
MNXR60456_i: enzyme N6-(dihydrolipoyl)lysine:NAD+ oxidoreductase | H(+) + NADH(2-) + Enzyme N6-(lipoyl)lysine <-> dihydrolipoylprotein + NAD(+) | intracellular | 1.8.1.4 | CFPG_197 or CFPG_198 or CFPG_261 or CFPG_263 or CFPG_264 or CFPG_265 | -
MNXR8294_i: diphosphate:acetate phosphotransferase | acetyl phosphate(2-) + phosphate <-> diphosphate(3-) + acetate | intracellular | 2.7.2.12 | CFPG_158 | -
MNXR390_i: ATP:acetate phosphotransferase | acetyl phosphate(2-) + ADP <-> acetate + ATP | intracellular | 2.7.2.1, 2.7.2.15 | CFPG_158 | -
MNXR35686_i: Succinate:ubiquinone oxidoreductase | succinate(2-) + Ubiquinone <-> Ubiquinol + fumarate(2-) | intracellular | 1.3.5.1 | CFPG_453 or CFPG_454 or CFPG_455 | -

Genes: CFPG_593, CFPG_468, CFPG_305, CFPG_589, CFPG_473, CFPG_108, CFPG_158, CFPG_339, CFPG_533, CFPG_496, CFPG_605, CFPG_606, CFPG_120, CFPG_197, CFPG_198, CFPG_261, CFPG_263, CFPG_264, CFPG_265, CFPG_453, CFPG_454, CFPG_455, CFPG_448